Butanoate metabolism in Bacillus thuringiensis serovar thuringiensis str IS5056
Subsystem of AGORA2 Bacillus thuringiensis serovar thuringiensis str IS5056, a genome-scale metabolic model of Bacillus thuringiensis serovar thuringiensis str IS5056, version 2.01. It holds 12 reactions and 19 genes.

1. Acetyl-CoA:acetoacetyl-CoA transferase, reversible (ACACCTr), EC 2.8.3.8
   Acetoacetyl-CoA + Acetate <=> Acetoacetate + Acetyl-CoA  (cytosol)
   Genes: H175_RS11380 and H175_RS11385
   MetaNetX MNXR340

2. (R)-3-Hydroxybutanoate:NAD+ oxidoreductase (BDH), EC 1.1.1.30
   (R)-3-hydroxybutyrate + NAD+ <=> Acetoacetate + H+ + NADH  (cytosol)
   Genes: H175_RS20350
   MetaNetX MNXR943

3. acetoin dehydrogenase complex (ACTNDH), EC 2.3.1.190
   (R)-Acetoin + CoA + NAD+ <=> Acetaldehyde + Acetyl-CoA + H+ + NADH  (cytosol)
   Genes: H175_RS14100 and H175_RS14110 and H175_RS14095 and H175_RS14105
   MetaNetX MNXR9077

4. Acetyl-CoA:butyrate-CoA transferase, reversible (BUTCTr), EC 2.8.3.8
   Acetate + Butanoyl-CoA <=> Acetyl-CoA + Butyrate  (cytosol)
   Genes: H175_RS11385 and H175_RS11380
   MetaNetX MNXR980

5. Butyrate kinase, reversible (BUTKr), EC 2.7.2.7
   ATP + Butyrate <=> ADP + Butanoyl phosphate  (cytosol)
   Genes: H175_RS21050
   MetaNetX MNXR6040

6. acetolactate decarboxylase (ACLDC), EC 4.1.1.5
   (S)-2-Acetolactate + H+ => (R)-Acetoin + CO2  (cytosol)
   Genes: H175_RS04640
   MetaNetX MNXR79588

7. R R butanediol dehydrogenase (BTDD_RR), EC 1.1.1.4
   R R 2 3 Butanediol + NAD+ <=> (R)-Acetoin + H+ + NADH  (cytosol)
   Genes: H175_RS03335
   MetaNetX MNXR79587

8. Hydroxymethylglutaryl-CoA lyase (HMGL), EC 4.1.3.4
   Hydroxymethylglutaryl-CoA => Acetoacetate + Acetyl-CoA  (cytosol)
   Genes: H175_RS12640
   MetaNetX MNXR2984

9. acetoacetyl-CoA reductase reversible (PHPB2i)
   Acetoacetyl-CoA + H+ + NADPH => (S)-3-hydroxybutanoyl-CoA(4-) + NADP+  (cytosol)
   Genes: H175_RS27130

10. (S,S)-Butane-2,3-diol:NAD+ oxidoreductase (SBTDOX), EC 1.1.1.76
   (S,S)-2,3-Butanediol + NAD+ <=> (S)-Acetoin + H+ + NADH  (cytosol)
   Genes: H175_RS03335
   MetaNetX MNXR7182

11. acyl-CoA dehydrogenase (butanoyl-CoA) (ACOAD1), EC 1.3.8.1
   crotonoyl-CoA(4-) + H+ + NADH <=> Butanoyl-CoA + NAD+  (cytosol)
   Genes: H175_RS15585 or H175_RS11580 or H175_RS27125 or H175_RS27120 or H175_RS25550 or H175_RS30450
   MetaNetX MNXR410

12. acyl-CoA dehydrogenase (butanoyl-CoA) (ACOAD1fi)
   Butanoyl-CoA + FAD => crotonoyl-CoA(4-) + FADH2  (cytosol)
   Genes: H175_RS12625